NAD Metabolism in an organism or community that the file does not name
Subsystem of C_perfringens_C36 (behzadk/ParaGEM), a genome-scale metabolic model of an organism or community that the file does not name. It holds 3 reactions and 3 genes.
The model file names no subsystems; reactions are grouped by the subsystem or pathway that their identifiers have in BiGG, VMH, KEGG or MetaCyc, so a group may be only a fragment of its pathway.

- ATP + Deamino-NAD+ + L-Glutamine + H2O → AMP + L-Glutamate + H+ + NAD+ + Diphosphate in the cytosol. Nicotinate-mononucleotide adenylyltransferase (EC 6.3.5.1), encoded by DSM11782_02533.
- H2O + NMN → Phosphate + N Ribosylnicotinamide C11H15N2O5 in the cytosol. Nicotinamide ribonucleotide phosphohydrolase (EC 3.1.3.5), no gene assigned.
- Phosphate + N Ribosylnicotinamide C11H15N2O5 ⇌ H+ + Nicotinamide + Alpha-D-Ribose 1-phosphate in the cytosol. Purine nucleoside phosphorylase (EC 2.4.2.1), encoded by DSM11782_02085 or DSM11782_02592.